One subsystem of Path2Models BMID000000140924, a genome-scale metabolic model of Thermoanaerobacter italicus (strain DSM 9252 / Ab9): 10 reactions and 19 genes.
The model assigns no subsystems; reactions are grouped by the KEGG pathway of their KEGG reaction, so a group may be only a fragment of its pathway. Arrows are two-way because the pipeline did not curate directions.

- H(+) + L-glutamine zwitterion + ADP + phosphate <-> NH4(+) + ATP + L-glutamate in the intracellular. L-Glutamate:ammonia ligase (ADP-forming) (EC 6.3.1.2), encoded by Thit_0783 or Thit_1275 or MetaCyc_GHTM_1312_MONOMER or MetaCyc_GHTM_813_MONOMER.
- H(+) + 2-oxoglutarate + L-glutamine zwitterion + NADPH <-> NADP(+) + 2 L-glutamate in the intracellular. L-Glutamate:NADP+ oxidoreductase (transaminating) (EC 1.4.1.13), encoded by Thit_0552 or Thit_2179 or Thit_1139 or Thit_1162 or Thit_0488 or Thit_0863 or MetaCyc_GHTM_570_MONOMER or MetaCyc_GHTM_2251_MONOMER or MetaCyc_GHTM_1306_MONOMER.
- H(+) + NADH(2-) + 2-oxoglutarate + L-glutamine zwitterion <-> NAD(+) + 2 L-glutamate in the intracellular. L-glutamate:NAD+ oxidoreductase (transaminating) (EC 1.4.1.14), encoded by Thit_0552 or Thit_2179 or Thit_1139 or Thit_1162 or Thit_0488 or Thit_0863 or MetaCyc_GHTM_570_MONOMER or MetaCyc_GHTM_2251_MONOMER.
- H2O + NAD(+) + L-glutamate <-> H(+) + NADH(2-) + NH4(+) + 2-oxoglutarate in the intracellular. L-glutamate:NAD+ oxidoreductase (deaminating) (EC 1.4.1.2, 1.4.1.3, 1.4.1.4), encoded by Thit_1139 or Thit_0552 or Thit_1162 or Thit_2179.
- H2O + NADP(+) + L-glutamate <-> H(+) + NH4(+) + 2-oxoglutarate + NADPH in the intracellular. L-Glutamate:NADP+ oxidoreductase (deaminating) (EC 1.4.1.13, 1.4.1.2, 1.4.1.3, 1.4.1.4), encoded by Thit_0552 or Thit_1139 or Thit_1162 or Thit_2179 or MetaCyc_GHTM_570_MONOMER or MetaCyc_GHTM_2251_MONOMER or MetaCyc_GHTM_1306_MONOMER.
- 2 H(+) + 2 reduced ferredoxin + 2-oxoglutarate + L-glutamine zwitterion <-> 2 oxidized ferredoxin + 2 L-glutamate in the intracellular. L-glutamate:ferredoxin oxidoreductase (transaminating) (EC 1.4.7.1), encoded by MetaCyc_GHTM_570_MONOMER or MetaCyc_GHTM_571_MONOMER or MetaCyc_GHTM_2251_MONOMER.
- 3 H(+) + carbamoyl phosphate(2-) + 2 ADP + phosphate <-> CO(2) + NH4(+) + H2O + 2 ATP in the intracellular. Carbon-dioxide:ammonia ligase (ADP-forming,carbamate-phosphorylating) (EC 6.3.4.16), encoded by Thit_0535 or MetaCyc_GHTM_2239_MONOMER or MetaCyc_GHTM_2240_MONOMER.
- H(+) + bicarbonate <-> CO(2) + H2O in the intracellular. carbonate hydro-lyase (carbon-dioxide-forming) (EC 1.6.5.4, 4.2.1.1), encoded by MetaCyc_GHTM_1051_MONOMER.
- formamide + H2O <-> NH4(+) + formate in the intracellular. Formamide amidohydrolase (EC 3.5.1.49), encoded by MetaCyc_GHTM_1764_MONOMER.
- ATP + carbamate <-> carbamoyl phosphate(2-) + ADP in the intracellular. ATP:carbamate phosphotransferase (EC 2.7.2.2, 6.3.4.16), encoded by Thit_0535.

Genes: Thit_0552, Thit_2179, Thit_1139, Thit_1162, Thit_0488, Thit_0863, MetaCyc_GHTM_570_MONOMER, MetaCyc_GHTM_2251_MONOMER, MetaCyc_GHTM_1306_MONOMER, Thit_0783, Thit_1275, MetaCyc_GHTM_1312_MONOMER, MetaCyc_GHTM_813_MONOMER, Thit_0535, MetaCyc_GHTM_2239_MONOMER, MetaCyc_GHTM_2240_MONOMER, MetaCyc_GHTM_1051_MONOMER, MetaCyc_GHTM_571_MONOMER, MetaCyc_GHTM_1764_MONOMER

Subsystem: Nitrogen metabolism